purine metabolism in Clostridium acetobutylicum ATCC 824
Subsystem of iCAC490 (Fxe/biomodels), a genome-scale metabolic model of Clostridium acetobutylicum ATCC 824. It holds 13 reactions and 4 genes.

1. ATP phosphohydrolase (R00086), EC 3.6.1.3, 3.6.1.5, 3.6.1.8, 3.6.1.15
   H2O + ATP -> ADP + Orthophosphate + 0.52 H+  (cytoplasm)
   Genes: Unassigned

2. ATP diphosphate-lyase (cyclizing 3',5'-cyclic-AMP-forming) (R00089), EC 4.6.1.1
   ATP -> Diphosphate + 0.37 H+ + 3',5'-Cyclic AMP  (cytoplasm)
   Genes: Unassigned

3. ATP:GTP 3'-diphosphotransferase (R00429), EC 2.7.6.5
   ATP + GTP <-> AMP + 0.84 H+ + Guanosine 3'-diphosphate 5'-triphosphate  (cytoplasm)
   Genes: Unassigned

4. Guanosine 3'-diphosphate 5'-triphosphate 5'-phosphohydrolase (R03409), EC 3.6.1.11, 3.6.1.40
   H2O + Guanosine 3'-diphosphate 5'-triphosphate -> Orthophosphate + 0.53 H+ + Guanosine 3',5'-bis(diphosphate)  (cytoplasm)
   Genes: Unassigned

5. GTP diphosphate-lyase (cyclizing 3',5'-cyclic-GMP-forming) (R00434), EC 4.6.1.1, 4.6.1.2
   Diphosphate + 0.37 H+ + 3,5-Cyclic GMP|3,5-Cyclic GMP|Guanosine 3,5-cyclic monophosphate|Guanosine 3,5-cyclic phosphate|Cyclic GMP|cGMP -> GTP  (cytoplasm)
   Genes: Unassigned

6. ADP-ribose ribophosphohydrolase (R01054), EC 3.6.1.13, 3.6.1.21
   H2O + ADP-ribose <-> AMP + 1.69 H+ + D-Ribose 5-phosphate  (cytoplasm)
   Genes: Unassigned

7. Xanthosine-5'-phosphate:ammonia ligase (AMP-forming) (R01230), EC 6.3.4.1, 6.3.5.2
   ATP + NH3 + Xanthosine 5'-phosphate <-> Diphosphate + AMP + 2.19 H+ + GMP  (cytoplasm)
   Genes: Unassigned

8. guanosine:phosphate alpha-D-ribosyltransferase (R02147), EC 2.4.2.1, 2.4.2.15
   Orthophosphate + Guanosine <-> 0.33 H+ + Guanine + alpha-D-Ribose 1-phosphate  (cytoplasm)
   Genes: Unassigned

9. Xanthosine:orthophosphate ribosyltransferase (R02297), EC 2.4.2.1, 2.4.2.-
   Orthophosphate + Xanthosine <-> 0.42 H+ + Xanthine + alpha-D-Ribose 1-phosphate  (cytoplasm)
   Genes: Unassigned

10. 2',3'-Cyclic AMP 3'-nucleotidohydrolase (R03537), EC 3.1.4.16
   H2O + 2',3'-Cyclic AMP <-> 0.92 H+ + 3'-AMP  (cytoplasm)
   Genes: CAC0353

11. 1-(5'-Phosphoribosyl)-5-amino-4-imidazolecarboxamide:pyrophosphate (R04378), EC 2.4.2.7
   Diphosphate + 0.38 H+ + 1-(5'-Phosphoribosyl)-5-amino-4-imidazolecarboxamide <-> 5-Phospho-alpha-D-ribose 1-diphosphate + 5-Amino-4-imidazolecarboxyamide  (cytoplasm)
   Genes: CAC2275

12. 2',3'-Cyclic GMP 3'-nucleotidohydrolase (R05135), EC 3.1.4.16
   H2O + 2',3'-Cyclic GMP <-> 0.93 H+ + Guanosine 3'-phosphate  (cytoplasm)
   Genes: CAC0353

13. 5-carboxyamino-1-(5-phospho-D-ribosyl)imidazole carboxymutase (R07405), EC 5.4.99.18
   5-Carboxyamino-1-(5-phospho-D-ribosyl)imidazole <-> 0.09 H+ + 1-(5-Phospho-D-ribosyl)-5-amino-4-imidazolecarboxylate  (cytoplasm)
   Genes: CAC1390